# Cardiolipin Biosynthesis CL(18:0/18:1(9Z)/20:0/20:5(5Z,8Z,11Z,14Z,17Z)) (SMP0084504, PW085522)

Organism: Caenorhabditis elegans
Category: Metabolite Pathway / Metabolic

## Summary
Cardiolipin (CL) is an important component of the inner mitochondrial membrane where it constitutes about 20% of the total lipid composition. It is essential for the optimal function of numerous enzymes that are involved in mitochondrial energy metabolism (Wikipedia). Cardiolipin biosynthesis occurs mainly in the mitochondria, but there also exists an alternative synthesis route for CDP-diacylglycerol that takes place in the endoplasmic reticulum. This second route may supplement this pathway. All membrane-localized enzymes are coloured dark green in the image. First, dihydroxyacetone phosphate (or glycerone phosphate) from glycolysis is used by the cytosolic enzyme glycerol-3-phosphate dehydrogenase [NAD(+)] to synthesize sn-glycerol 3-phosphate. Second, the mitochondrial outer membrane enzyme glycerol-3-phosphate acyltransferase esterifies an acyl-group to the sn-1 position of sn-glycerol 3-phosphate to form 1-acyl-sn-glycerol 3-phosphate (lysophosphatidic acid or LPA). Third, the enzyme 1-acyl-sn-glycerol-3-phosphate acyltransferase converts LPA into phosphatidic acid (PA or 1,2-diacyl-sn-glycerol 3-phosphate) by esterifying an acyl-group to the sn-2 position of the glycerol backbone. PA is then transferred to the inner mitochondrial membrane to continue cardiolipin synthesis. Fourth, magnesium-dependent phosphatidate cytidylyltransferase catalyzes the conversion of PA into CDP-diacylglycerol. Fifth, CDP-diacylglycerol--glycerol-3-phosphate 3-phosphatidyltransferase synthesizes phosphatidylglycerophosphate (PGP). Sixth, phosphatidylglycerophosphatase and protein-tyrosine phosphatase dephosphorylates PGP to form phosphatidylglycerol (PG). Last, cardiolipin synthase catalyzes the synthesis of cardiolipin by transferring a phosphatidyl group from a second CDP-diacylglycerol to PG.

## Proteins
Probable glycerol-3-phosphate dehydrogenase 2 (gpdh-2, P34517); Probable cardiolipin synthase (CMP-forming) (crls-1, O01916); Uncharacterized protein (F13D11.3, Q19388); CDP-diacylglycerol--glycerol-3-phosphate 3-phosphatidyltransferase (pgs-1, Q9BL79); Phosphatidate cytidylyltransferase (cdgs-1, P53439); Putative 1-acyl-sn-glycerol-3-phosphate acyltransferase acl-1 (acl-1, Q93841); Probable glycerol-3-phosphate acyltransferase, mitochondrial (acl-6, Q22949)

## Metabolites
CDP-DG(18:0/18:1(9Z)); CDP-DG(20:0/20:5(5Z,8Z,11Z,14Z,17Z)); CL(18:0/18:1(9Z)/20:0/20:5(5Z,8Z,11Z,14Z,17Z)); Coenzyme A; Cytidine monophosphate; Cytidine triphosphate; Dihydroxyacetone phosphate; Glycerol 3-phosphate; Hydrogen Ion; LPA(18:0/0:0); NAD; NADH; Oleoyl-CoA; PA(18:0/18:1(9Z)); PG(18:0/18:1(9Z)); PGP(18:0/18:1(9Z)); Phosphate; Pyrophosphate; Stearoyl-CoA; Water

## Reactions
1. NADH + Dihydroxyacetone phosphate + Hydrogen Ion => NAD + Glycerol 3-phosphate; enzyme: Glycerol-3-phosphate dehydrogenase [NAD(+)], cytoplasmic (gpdh-2)
2. Stearoyl-CoA + Glycerol 3-phosphate => Coenzyme A + LPA(18:0/0:0); enzyme: Probable glycerol-3-phosphate acyltransferase, mitochondrial (acl-6)
3. LPA(18:0/0:0) + Oleoyl-CoA => Coenzyme A + PA(18:0/18:1(9Z)); enzyme: Putative 1-acyl-sn-glycerol-3-phosphate acyltransferase acl-1 (acl-1)
4. Transport: PA(18:0/18:1(9Z)) [Mitochondrial Outer Membrane] => PA(18:0/18:1(9Z)) [Mitochondrial Inner Membrane]
5. Cytidine triphosphate + PA(18:0/18:1(9Z)) => CDP-DG(18:0/18:1(9Z)) + Pyrophosphate; enzyme: Phosphatidate cytidylyltransferase (cdgs-1); EC 2.7.7.41
6. CDP-DG(18:0/18:1(9Z)) + Glycerol 3-phosphate => Cytidine monophosphate + PGP(18:0/18:1(9Z)); enzyme: CDP-diacylglycerol--glycerol-3-phosphate 3-phosphatidyltransferase (pgs-1); EC 2.7.8.5
7. Water + PGP(18:0/18:1(9Z)) => PG(18:0/18:1(9Z)) + Phosphate; enzyme: Uncharacterized protein (F13D11.3)
8. PG(18:0/18:1(9Z)) + CDP-DG(20:0/20:5(5Z,8Z,11Z,14Z,17Z)) => Cytidine monophosphate + CL(18:0/18:1(9Z)/20:0/20:5(5Z,8Z,11Z,14Z,17Z)); enzyme: Probable cardiolipin synthase (CMP-forming) (crls-1)

## Linked pathways
Glycolysis via Dihydroxyacetone phosphate

## References
PMID 22409430, PMID 28978773, PMID 26121959, PMID 7906398, PMID 9851916, PMID 24449268